Cyanoamino acid metabolism in Borrelia turicatae
Subsystem of 142.3 (emmamglass/Bacterial_Pathogens_GENRE_Database), a genome-scale metabolic model of Borrelia turicatae. It holds 3 reactions.
The model file names no subsystems; reactions are grouped by the subsystem or pathway that their identifiers have in BiGG, VMH, KEGG or MetaCyc, so a group may be only a fragment of its pathway.

1. rxn00115
   CO2 + NH3 <-> HCN  (cytosol)

2. Cysteine hydrogen-sulfide-lyase (adding HCN), EC 4.4.1.9
   L-Cysteine + HCN <-> H2S + H+ + L-3-Cyanoalanine  (cytosol)

3. L-Asparagine Hydro-Lyase (3-Cyanoalanine-Forming), EC 4.2.1.65
   L-Asparagine <-> L-3-Cyanoalanine + H2O  (cytosol)